modelPP_Glucoseoxidase (edkerk/pcSecYeastSpecies): Reactions with no subsystem (part 15 of 129)
Organism: Komagataella phaffii GS115
18094 reactions and 849 genes.

2463. PAS_FragB_0040_OG_M1_M8_s_COPII_normal_ERGL1A_sec_Sec12p_Sar1p_Shl23p_Lst1p_Erv29p_Bet1p_Bos1p_complex Pre budding complex forming for soluble proteins (PAS_FragB_0040_COPII_normal_ERGL1A_sec_Sec12p_Sar1p_Shl23p_Lst1p_Erv29p_Bet1p_Bos1p_complex)
   H2O + GTP + PAS_FragB_0040_OG_M1_M8 => Phosphate + H+ + GDP + PAS_FragB_0040_OG_M1_M8_COP_coated  (endoplasmic reticulum)

2464. PAS FragB 0040 OG M1 M9 ERAD misfold sec Kar2p complex (PAS_FragB_0040_misfold_ERAD_sec_Kar2p_complex)
   14 ATP + 14 H2O + PAS_FragB_0040_OG_M1_M9 => 14 ADP + 14 Phosphate + 14 H+ + PAS_FragB_0040_OG_M1_M9_misf  (endoplasmic reticulum)

2465. PAS FragB 0040 OG M1 M9 ERAD2B (PAS_FragB_0040_ERAD2B)
   PAS_FragB_0040_OG_M1_M9_misf => PAS_FragB_0040_OG_M1_M9_misf_G1  (endoplasmic reticulum)

2466. PAS_FragB_0040_OG_M1_M9_ER demanosylation_s_ERAD3A_sec_Mns1p_complex (PAS_FragB_0040_ERAD3A_sec_Mns1p_complex)
   H2O + PAS_FragB_0040_OG_M1_M9_misf_G1 => D-Mannose + PAS_FragB_0040_OG_M1_M9_misf_G2  (endoplasmic reticulum)

2467. PAS_FragB_0040_OG_M1_M9_ERNG_FL_NG_Htm1p_Pdi1P complex ER demanosylation (PAS_FragB_0040_ERAD4A_sec_Mnl1p_Pdi1p_complex)
   H2O + PAS_FragB_0040_OG_M1_M9_misf_G2 => D-Mannose + PAS_FragB_0040_OG_M1_M9_misf_G3  (endoplasmic reticulum)

2468. PAS FragB 0040 OG M1 M9 GPImisfoldII (PAS_FragB_0040_ERAD5B)
   PAS_FragB_0040_OG_M1_M9_misf_G3 => PAS_FragB_0040_OG_M1_M9_misf_G4  (endoplasmic reticulum)

2469. PAS_FragB_0040_OG_M1_M9_Survaliancecplx formation of misfoled protein_Yos9p_Hrd3p_Hrd1p_Usa1p_Der1p (PAS_FragB_0040_ERADL_sec_Ubc6p_Ubc7p_Yos9p_Hrd1p_Hrd3p_Der1p_Usa1p_complex)
   PAS_FragB_0040_OG_M1_M9_misf_G4 => PAS_FragB_0040_OG_M1_M9_misf_G5  (endoplasmic reticulum)

2470. PAS FragB 0040 OG M1 M9 cycle accumulation (PAS_FragB_0040_cycle_accumulation)
   PAS_FragB_0040_OG_M1_M9_misf => PAS_FragB_0040_OG_M1_M9_misf2  (endoplasmic reticulum)

2471. PAS FragB 0040 OG M1 M9 cycle accumulation sec acc kar2p complex (PAS_FragB_0040_cycle_accumulation_sec_acc_Kar2p_complex)
   140 ATP + 140 H2O + PAS_FragB_0040_OG_M1_M9_misf2 => 140 ADP + 140 Phosphate + 140 H+ + PAS_FragB_0040_OG_M1_M9_misfolding_acc  (endoplasmic reticulum)

2472. PAS_c034_0037_ERNG_NG_OSTC_complex ER N-glycosylation (PAS_c034_0037_ERNG_NG_sec_OSTC_complex)
   2 (Glc)3(GlcNAc)2(Man)9(PP-Dol)1 + PAS_c034_0037 => 2 Dolichyl phosphate + PAS_c034_0037_G3M9  (endoplasmic reticulum)

2473. PAS_c034_0037_ERNG_FLI_NG_Cwh41p_complex ER Glycan trimming I (PAS_c034_0037_ERNG_FLI_NG_sec_Cwh41p_complex)
   2 H2O + PAS_c034_0037_G3M9 => 2 D-Glucose + PAS_c034_0037_G2M9  (endoplasmic reticulum)

2474. PAS_c034_0037_ERNG_FLII_NG_Rot2p_complex ER Glycan trimming II (PAS_c034_0037_ERNG_FLII_NG_sec_Rot2p_complex)
   2 H2O + PAS_c034_0037_G2M9 => 2 D-Glucose + PAS_c034_0037_G1M9  (endoplasmic reticulum)

2475. PAS_c034_0037_ERNG_FLIII_NG_Rot2p_complex ER Glycan trimming III (PAS_c034_0037_ERNG_FLIII_NG_sec_Rot2p_complex)
   2 H2O + PAS_c034_0037_G1M9 => 2 D-Glucose + PAS_c034_0037_M9  (endoplasmic reticulum)

2476. PAS_c034_0037_ERNG_FLIV_NG_Mns1p_complex ER demanosylation I (PAS_c034_0037_ERNG_FLIV_NG_sec_Mns1p_complex)
   2 H2O + PAS_c034_0037_M9 => 2 D-Mannose + PAS_c034_0037_M8  (endoplasmic reticulum)

2477. PAS_c034_0037_M8_COPII_TransM_ERGL1B_sec_Sec12p_Sar1p_Sec23p_Sec24p_Bet1p_Bos1p_complex Pre budding complex forming for soluble proteins (PAS_c034_0037_COPII_TransM_ERGL1B_sec_Sec12p_Sar1p_Sec23p_Sec24p_Bet1p_Bos1p_complex)
   H2O + GTP + PAS_c034_0037_M8 => Phosphate + H+ + GDP + PAS_c034_0037_M8_COP_coated  (endoplasmic reticulum)

2478. PAS_c034_0037_M8_COPII_TransM_ERGL1B_sec_Sec12p_Sar1p_Shl23p_Lst1p_Bet1p_Bos1p_complex Pre budding complex forming for soluble proteins (PAS_c034_0037_COPII_TransM_ERGL1B_sec_Sec12p_Sar1p_Shl23p_Lst1p_Bet1p_Bos1p_complex)
   H2O + GTP + PAS_c034_0037_M8 => Phosphate + H+ + GDP + PAS_c034_0037_M8_COP_coated  (endoplasmic reticulum)

2479. PAS c034 0037 M9 ERAD misfold sec Kar2p complex (PAS_c034_0037_misfold_ERAD_sec_Kar2p_complex)
   10 ATP + 10 H2O + PAS_c034_0037_M9 => 10 ADP + 10 Phosphate + 10 H+ + PAS_c034_0037_M9_misf  (endoplasmic reticulum)

2480. PAS c034 0037 M9 ERAD2B (PAS_c034_0037_ERAD2B)
   PAS_c034_0037_M9_misf => PAS_c034_0037_M9_misf_G1  (endoplasmic reticulum)

2481. PAS_c034_0037_M9_ER demanosylation_s_ERAD3A_sec_Mns1p_complex (PAS_c034_0037_ERAD3A_sec_Mns1p_complex)
   2 H2O + PAS_c034_0037_M9_misf_G1 => 2 D-Mannose + PAS_c034_0037_M9_misf_G2  (endoplasmic reticulum)

2482. PAS_c034_0037_M9_ERNG_FL_NG_Htm1p_Pdi1P complex ER demanosylation (PAS_c034_0037_ERAD4A_sec_Mnl1p_Pdi1p_complex)
   2 H2O + PAS_c034_0037_M9_misf_G2 => 2 D-Mannose + PAS_c034_0037_M9_misf_G3  (endoplasmic reticulum)

2483. PAS c034 0037 M9 GPImisfoldII (PAS_c034_0037_ERAD5B)
   PAS_c034_0037_M9_misf_G3 => PAS_c034_0037_M9_misf_G4  (endoplasmic reticulum)

2484. PAS c034 0037 M9 sec Ubc6p Ubc7p Hrd1p Hrd3p Der1p complex (PAS_c034_0037_ERADM_sec_Ubc6p_Ubc7p_Hrd1p_Hrd3p_Der1p_complex)
   PAS_c034_0037_M9_misf_G4 => PAS_c034_0037_M9_misf_G5  (endoplasmic reticulum)

2485. PAS c034 0037 M9 ERADM2 sec Ubc6p Ubc7p Doa10p complex (PAS_c034_0037_ERADM2_sec_Ubc6p_Ubc7p_Doa10p_complex)
   PAS_c034_0037_M9_misf_G4 => PAS_c034_0037_M9_misf_G5  (endoplasmic reticulum)

2486. PAS c034 0037 M9 cycle accumulation (PAS_c034_0037_cycle_accumulation)
   PAS_c034_0037_M9_misf => PAS_c034_0037_M9_misf2  (endoplasmic reticulum)

2487. PAS c034 0037 M9 cycle accumulation sec acc kar2p complex (PAS_c034_0037_cycle_accumulation_sec_acc_Kar2p_complex)
   100 ATP + 100 H2O + PAS_c034_0037_M9_misf2 => 100 ADP + 100 Phosphate + 100 H+ + PAS_c034_0037_M9_misfolding_acc  (endoplasmic reticulum)

2488. PAS_c121_0002_ERNG_NG_OSTC_complex ER N-glycosylation (PAS_c121_0002_ERNG_NG_sec_OSTC_complex)
   (Glc)3(GlcNAc)2(Man)9(PP-Dol)1 + PAS_c121_0002 => Dolichyl phosphate + PAS_c121_0002_G3M9  (endoplasmic reticulum)

2489. PAS_c121_0002_ERNG_FLI_NG_Cwh41p_complex ER Glycan trimming I (PAS_c121_0002_ERNG_FLI_NG_sec_Cwh41p_complex)
   H2O + PAS_c121_0002_G3M9 => D-Glucose + PAS_c121_0002_G2M9  (endoplasmic reticulum)

2490. PAS_c121_0002_ERNG_FLII_NG_Rot2p_complex ER Glycan trimming II (PAS_c121_0002_ERNG_FLII_NG_sec_Rot2p_complex)
   H2O + PAS_c121_0002_G2M9 => D-Glucose + PAS_c121_0002_G1M9  (endoplasmic reticulum)

2491. PAS_c121_0002_ERNG_FLIII_NG_Rot2p_complex ER Glycan trimming III (PAS_c121_0002_ERNG_FLIII_NG_sec_Rot2p_complex)
   H2O + PAS_c121_0002_G1M9 => D-Glucose + PAS_c121_0002_M9  (endoplasmic reticulum)

2492. PAS_c121_0002_ERNG_FLIV_NG_Mns1p_complex ER demanosylation I (PAS_c121_0002_ERNG_FLIV_NG_sec_Mns1p_complex)
   H2O + PAS_c121_0002_M9 => D-Mannose + PAS_c121_0002_M8  (endoplasmic reticulum)

2493. PAS_c121_0002_M8_COPII_TransM_ERGL1B_sec_Sec12p_Sar1p_Sec23p_Sec24p_Bet1p_Bos1p_complex Pre budding complex forming for soluble proteins (PAS_c121_0002_COPII_TransM_ERGL1B_sec_Sec12p_Sar1p_Sec23p_Sec24p_Bet1p_Bos1p_complex)
   H2O + GTP + PAS_c121_0002_M8 => Phosphate + H+ + GDP + PAS_c121_0002_M8_COP_coated  (endoplasmic reticulum)

2494. PAS_c121_0002_M8_COPII_TransM_ERGL1B_sec_Sec12p_Sar1p_Shl23p_Lst1p_Bet1p_Bos1p_complex Pre budding complex forming for soluble proteins (PAS_c121_0002_COPII_TransM_ERGL1B_sec_Sec12p_Sar1p_Shl23p_Lst1p_Bet1p_Bos1p_complex)
   H2O + GTP + PAS_c121_0002_M8 => Phosphate + H+ + GDP + PAS_c121_0002_M8_COP_coated  (endoplasmic reticulum)

2495. PAS c121 0002 M9 ERAD misfold sec Kar2p complex (PAS_c121_0002_misfold_ERAD_sec_Kar2p_complex)
   12 ATP + 12 H2O + PAS_c121_0002_M9 => 12 ADP + 12 Phosphate + 12 H+ + PAS_c121_0002_M9_misf  (endoplasmic reticulum)

2496. PAS c121 0002 M9 ERAD2B (PAS_c121_0002_ERAD2B)
   PAS_c121_0002_M9_misf => PAS_c121_0002_M9_misf_G1  (endoplasmic reticulum)

2497. PAS_c121_0002_M9_ER demanosylation_s_ERAD3A_sec_Mns1p_complex (PAS_c121_0002_ERAD3A_sec_Mns1p_complex)
   H2O + PAS_c121_0002_M9_misf_G1 => D-Mannose + PAS_c121_0002_M9_misf_G2  (endoplasmic reticulum)

2498. PAS_c121_0002_M9_ERNG_FL_NG_Htm1p_Pdi1P complex ER demanosylation (PAS_c121_0002_ERAD4A_sec_Mnl1p_Pdi1p_complex)
   H2O + PAS_c121_0002_M9_misf_G2 => D-Mannose + PAS_c121_0002_M9_misf_G3  (endoplasmic reticulum)

2499. PAS c121 0002 M9 GPImisfoldII (PAS_c121_0002_ERAD5B)
   PAS_c121_0002_M9_misf_G3 => PAS_c121_0002_M9_misf_G4  (endoplasmic reticulum)

2500. PAS c121 0002 M9 sec Ubc6p Ubc7p Hrd1p Hrd3p Der1p complex (PAS_c121_0002_ERADM_sec_Ubc6p_Ubc7p_Hrd1p_Hrd3p_Der1p_complex)
   PAS_c121_0002_M9_misf_G4 => PAS_c121_0002_M9_misf_G5  (endoplasmic reticulum)

2501. PAS c121 0002 M9 ERADM2 sec Ubc6p Ubc7p Doa10p complex (PAS_c121_0002_ERADM2_sec_Ubc6p_Ubc7p_Doa10p_complex)
   PAS_c121_0002_M9_misf_G4 => PAS_c121_0002_M9_misf_G5  (endoplasmic reticulum)

2502. PAS c121 0002 M9 cycle accumulation (PAS_c121_0002_cycle_accumulation)
   PAS_c121_0002_M9_misf => PAS_c121_0002_M9_misf2  (endoplasmic reticulum)

2503. PAS c121 0002 M9 cycle accumulation sec acc kar2p complex (PAS_c121_0002_cycle_accumulation_sec_acc_Kar2p_complex)
   120 ATP + 120 H2O + PAS_c121_0002_M9_misf2 => 120 ADP + 120 Phosphate + 120 H+ + PAS_c121_0002_M9_misfolding_acc  (endoplasmic reticulum)

2504. PAS_chr1-1_0009_ERNG_NG_OSTC_complex ER N-glycosylation (PAS_chr1-1_0009_ERNG_NG_sec_OSTC_complex)
   2 (Glc)3(GlcNAc)2(Man)9(PP-Dol)1 + PAS_chr1-1_0009 => 2 Dolichyl phosphate + PAS_chr1-1_0009_G3M9  (endoplasmic reticulum)

2505. PAS_chr1-1_0009_ERNG_FLI_NG_Cwh41p_complex ER Glycan trimming I (PAS_chr1-1_0009_ERNG_FLI_NG_sec_Cwh41p_complex)
   2 H2O + PAS_chr1-1_0009_G3M9 => 2 D-Glucose + PAS_chr1-1_0009_G2M9  (endoplasmic reticulum)

2506. PAS_chr1-1_0009_ERNG_FLII_NG_Rot2p_complex ER Glycan trimming II (PAS_chr1-1_0009_ERNG_FLII_NG_sec_Rot2p_complex)
   2 H2O + PAS_chr1-1_0009_G2M9 => 2 D-Glucose + PAS_chr1-1_0009_G1M9  (endoplasmic reticulum)

2507. PAS_chr1-1_0009_ERNG_FLIII_NG_Rot2p_complex ER Glycan trimming III (PAS_chr1-1_0009_ERNG_FLIII_NG_sec_Rot2p_complex)
   2 H2O + PAS_chr1-1_0009_G1M9 => 2 D-Glucose + PAS_chr1-1_0009_M9  (endoplasmic reticulum)

2508. PAS_chr1-1_0009_ERNG_FLIV_NG_Mns1p_complex ER demanosylation I (PAS_chr1-1_0009_ERNG_FLIV_NG_sec_Mns1p_complex)
   2 H2O + PAS_chr1-1_0009_M9 => 2 D-Mannose + PAS_chr1-1_0009_M8  (endoplasmic reticulum)

2509. PAS_chr1-1_0009_M8_COPII_TransM_ERGL1B_sec_Sec12p_Sar1p_Sec23p_Sec24p_Bet1p_Bos1p_complex Pre budding complex forming for soluble proteins (PAS_chr1-1_0009_COPII_TransM_ERGL1B_sec_Sec12p_Sar1p_Sec23p_Sec24p_Bet1p_Bos1p_complex)
   H2O + GTP + PAS_chr1-1_0009_M8 => Phosphate + H+ + GDP + PAS_chr1-1_0009_M8_COP_coated  (endoplasmic reticulum)

2510. PAS_chr1-1_0009_M8_COPII_TransM_ERGL1B_sec_Sec12p_Sar1p_Shl23p_Lst1p_Bet1p_Bos1p_complex Pre budding complex forming for soluble proteins (PAS_chr1-1_0009_COPII_TransM_ERGL1B_sec_Sec12p_Sar1p_Shl23p_Lst1p_Bet1p_Bos1p_complex)
   H2O + GTP + PAS_chr1-1_0009_M8 => Phosphate + H+ + GDP + PAS_chr1-1_0009_M8_COP_coated  (endoplasmic reticulum)

2511. PAS chr1-1 0009 M9 ERAD misfold sec Kar2p complex (PAS_chr1-1_0009_misfold_ERAD_sec_Kar2p_complex)
   37 ATP + 37 H2O + PAS_chr1-1_0009_M9 => 37 ADP + 37 Phosphate + 37 H+ + PAS_chr1-1_0009_M9_misf  (endoplasmic reticulum)

2512. PAS chr1-1 0009 M9 ERAD2B (PAS_chr1-1_0009_ERAD2B)
   PAS_chr1-1_0009_M9_misf => PAS_chr1-1_0009_M9_misf_G1  (endoplasmic reticulum)

2513. PAS_chr1-1_0009_M9_ER demanosylation_s_ERAD3A_sec_Mns1p_complex (PAS_chr1-1_0009_ERAD3A_sec_Mns1p_complex)
   2 H2O + PAS_chr1-1_0009_M9_misf_G1 => 2 D-Mannose + PAS_chr1-1_0009_M9_misf_G2  (endoplasmic reticulum)

2514. PAS_chr1-1_0009_M9_ERNG_FL_NG_Htm1p_Pdi1P complex ER demanosylation (PAS_chr1-1_0009_ERAD4A_sec_Mnl1p_Pdi1p_complex)
   2 H2O + PAS_chr1-1_0009_M9_misf_G2 => 2 D-Mannose + PAS_chr1-1_0009_M9_misf_G3  (endoplasmic reticulum)

2515. PAS chr1-1 0009 M9 GPImisfoldII (PAS_chr1-1_0009_ERAD5B)
   PAS_chr1-1_0009_M9_misf_G3 => PAS_chr1-1_0009_M9_misf_G4  (endoplasmic reticulum)

2516. PAS chr1-1 0009 M9 sec Ubc6p Ubc7p Hrd1p Hrd3p Der1p complex (PAS_chr1-1_0009_ERADM_sec_Ubc6p_Ubc7p_Hrd1p_Hrd3p_Der1p_complex)
   PAS_chr1-1_0009_M9_misf_G4 => PAS_chr1-1_0009_M9_misf_G5  (endoplasmic reticulum)

2517. PAS chr1-1 0009 M9 ERADM2 sec Ubc6p Ubc7p Doa10p complex (PAS_chr1-1_0009_ERADM2_sec_Ubc6p_Ubc7p_Doa10p_complex)
   PAS_chr1-1_0009_M9_misf_G4 => PAS_chr1-1_0009_M9_misf_G5  (endoplasmic reticulum)

2518. PAS chr1-1 0009 M9 cycle accumulation (PAS_chr1-1_0009_cycle_accumulation)
   PAS_chr1-1_0009_M9_misf => PAS_chr1-1_0009_M9_misf2  (endoplasmic reticulum)

2519. PAS chr1-1 0009 M9 cycle accumulation sec acc kar2p complex (PAS_chr1-1_0009_cycle_accumulation_sec_acc_Kar2p_complex)
   370 ATP + 370 H2O + PAS_chr1-1_0009_M9_misf2 => 370 ADP + 370 Phosphate + 370 H+ + PAS_chr1-1_0009_M9_misfolding_acc  (endoplasmic reticulum)

2520. PAS_chr1-1_0030_ERNG_NG_OSTC_complex ER N-glycosylation (PAS_chr1-1_0030_ERNG_NG_sec_OSTC_complex)
   (Glc)3(GlcNAc)2(Man)9(PP-Dol)1 + PAS_chr1-1_0030 => Dolichyl phosphate + PAS_chr1-1_0030_G3M9  (endoplasmic reticulum)

2521. PAS_chr1-1_0030_ERNG_FLI_NG_Cwh41p_complex ER Glycan trimming I (PAS_chr1-1_0030_ERNG_FLI_NG_sec_Cwh41p_complex)
   H2O + PAS_chr1-1_0030_G3M9 => D-Glucose + PAS_chr1-1_0030_G2M9  (endoplasmic reticulum)

2522. PAS_chr1-1_0030_ERNG_FLII_NG_Rot2p_complex ER Glycan trimming II (PAS_chr1-1_0030_ERNG_FLII_NG_sec_Rot2p_complex)
   H2O + PAS_chr1-1_0030_G2M9 => D-Glucose + PAS_chr1-1_0030_G1M9  (endoplasmic reticulum)

2523. PAS_chr1-1_0030_ERNG_FLIII_NG_Rot2p_complex ER Glycan trimming III (PAS_chr1-1_0030_ERNG_FLIII_NG_sec_Rot2p_complex)
   H2O + PAS_chr1-1_0030_G1M9 => D-Glucose + PAS_chr1-1_0030_M9  (endoplasmic reticulum)

2524. PAS_chr1-1_0030_ERNG_FLIV_NG_Mns1p_complex ER demanosylation I (PAS_chr1-1_0030_ERNG_FLIV_NG_sec_Mns1p_complex)
   H2O + PAS_chr1-1_0030_M9 => D-Mannose + PAS_chr1-1_0030_M8  (endoplasmic reticulum)

2525. PAS_chr1-1_0030_M8_COPII_TransM_ERGL1B_sec_Sec12p_Sar1p_Sec23p_Sec24p_Bet1p_Bos1p_complex Pre budding complex forming for soluble proteins (PAS_chr1-1_0030_COPII_TransM_ERGL1B_sec_Sec12p_Sar1p_Sec23p_Sec24p_Bet1p_Bos1p_complex)
   H2O + GTP + PAS_chr1-1_0030_M8 => Phosphate + H+ + GDP + PAS_chr1-1_0030_M8_COP_coated  (endoplasmic reticulum)

2526. PAS_chr1-1_0030_M8_COPII_TransM_ERGL1B_sec_Sec12p_Sar1p_Shl23p_Lst1p_Bet1p_Bos1p_complex Pre budding complex forming for soluble proteins (PAS_chr1-1_0030_COPII_TransM_ERGL1B_sec_Sec12p_Sar1p_Shl23p_Lst1p_Bet1p_Bos1p_complex)
   H2O + GTP + PAS_chr1-1_0030_M8 => Phosphate + H+ + GDP + PAS_chr1-1_0030_M8_COP_coated  (endoplasmic reticulum)

2527. PAS chr1-1 0030 M9 ERAD misfold sec Kar2p complex (PAS_chr1-1_0030_misfold_ERAD_sec_Kar2p_complex)
   15 ATP + 15 H2O + PAS_chr1-1_0030_M9 => 15 ADP + 15 Phosphate + 15 H+ + PAS_chr1-1_0030_M9_misf  (endoplasmic reticulum)

2528. PAS chr1-1 0030 M9 ERAD2B (PAS_chr1-1_0030_ERAD2B)
   PAS_chr1-1_0030_M9_misf => PAS_chr1-1_0030_M9_misf_G1  (endoplasmic reticulum)

2529. PAS_chr1-1_0030_M9_ER demanosylation_s_ERAD3A_sec_Mns1p_complex (PAS_chr1-1_0030_ERAD3A_sec_Mns1p_complex)
   H2O + PAS_chr1-1_0030_M9_misf_G1 => D-Mannose + PAS_chr1-1_0030_M9_misf_G2  (endoplasmic reticulum)

2530. PAS_chr1-1_0030_M9_ERNG_FL_NG_Htm1p_Pdi1P complex ER demanosylation (PAS_chr1-1_0030_ERAD4A_sec_Mnl1p_Pdi1p_complex)
   H2O + PAS_chr1-1_0030_M9_misf_G2 => D-Mannose + PAS_chr1-1_0030_M9_misf_G3  (endoplasmic reticulum)

2531. PAS chr1-1 0030 M9 GPImisfoldII (PAS_chr1-1_0030_ERAD5B)
   PAS_chr1-1_0030_M9_misf_G3 => PAS_chr1-1_0030_M9_misf_G4  (endoplasmic reticulum)

2532. PAS_chr1-1_0030_M9_Survaliancecplx formation of misfoled protein_Yos9p_Hrd3p_Hrd1p_Usa1p_Der1p (PAS_chr1-1_0030_ERADL_sec_Ubc6p_Ubc7p_Yos9p_Hrd1p_Hrd3p_Der1p_Usa1p_complex)
   PAS_chr1-1_0030_M9_misf_G4 => PAS_chr1-1_0030_M9_misf_G5  (endoplasmic reticulum)

2533. PAS chr1-1 0030 M9 cycle accumulation (PAS_chr1-1_0030_cycle_accumulation)
   PAS_chr1-1_0030_M9_misf => PAS_chr1-1_0030_M9_misf2  (endoplasmic reticulum)

2534. PAS chr1-1 0030 M9 cycle accumulation sec acc kar2p complex (PAS_chr1-1_0030_cycle_accumulation_sec_acc_Kar2p_complex)
   150 ATP + 150 H2O + PAS_chr1-1_0030_M9_misf2 => 150 ADP + 150 Phosphate + 150 H+ + PAS_chr1-1_0030_M9_misfolding_acc  (endoplasmic reticulum)

2535. PAS_chr1-1_0044_OG_M1_ERNG_NG_OSTC_complex ER N-glycosylation (PAS_chr1-1_0044_ERNG_NG_sec_OSTC_complex)
   (Glc)3(GlcNAc)2(Man)9(PP-Dol)1 + PAS_chr1-1_0044_OG_M1 => Dolichyl phosphate + PAS_chr1-1_0044_OG_M1_G3M9  (endoplasmic reticulum)

2536. PAS_chr1-1_0044_OG_M1_ERNG_FLI_NG_Cwh41p_complex ER Glycan trimming I (PAS_chr1-1_0044_ERNG_FLI_NG_sec_Cwh41p_complex)
   H2O + PAS_chr1-1_0044_OG_M1_G3M9 => D-Glucose + PAS_chr1-1_0044_OG_M1_G2M9  (endoplasmic reticulum)

2537. PAS_chr1-1_0044_OG_M1_ERNG_FLII_NG_Rot2p_complex ER Glycan trimming II (PAS_chr1-1_0044_ERNG_FLII_NG_sec_Rot2p_complex)
   H2O + PAS_chr1-1_0044_OG_M1_G2M9 => D-Glucose + PAS_chr1-1_0044_OG_M1_G1M9  (endoplasmic reticulum)

2538. PAS_chr1-1_0044_OG_M1_ERNG_FLIII_NG_Rot2p_complex ER Glycan trimming III (PAS_chr1-1_0044_ERNG_FLIII_NG_sec_Rot2p_complex)
   H2O + PAS_chr1-1_0044_OG_M1_G1M9 => D-Glucose + PAS_chr1-1_0044_OG_M1_M9  (endoplasmic reticulum)

2539. PAS_chr1-1_0044_OG_M1_ERNG_FLIV_NG_Mns1p_complex ER demanosylation I (PAS_chr1-1_0044_ERNG_FLIV_NG_sec_Mns1p_complex)
   H2O + PAS_chr1-1_0044_OG_M1_M9 => D-Mannose + PAS_chr1-1_0044_OG_M1_M8  (endoplasmic reticulum)

2540. PAS_chr1-1_0044_OG_M1_M8_COPII_TransM_ERGL1B_sec_Sec12p_Sar1p_Sec23p_Sec24p_Bet1p_Bos1p_complex Pre budding complex forming for soluble proteins (PAS_chr1-1_0044_COPII_TransM_ERGL1B_sec_Sec12p_Sar1p_Sec23p_Sec24p_Bet1p_Bos1p_complex)
   H2O + GTP + PAS_chr1-1_0044_OG_M1_M8 => Phosphate + H+ + GDP + PAS_chr1-1_0044_OG_M1_M8_COP_coated  (endoplasmic reticulum)

2541. PAS_chr1-1_0044_OG_M1_M8_COPII_TransM_ERGL1B_sec_Sec12p_Sar1p_Shl23p_Lst1p_Bet1p_Bos1p_complex Pre budding complex forming for soluble proteins (PAS_chr1-1_0044_COPII_TransM_ERGL1B_sec_Sec12p_Sar1p_Shl23p_Lst1p_Bet1p_Bos1p_complex)
   H2O + GTP + PAS_chr1-1_0044_OG_M1_M8 => Phosphate + H+ + GDP + PAS_chr1-1_0044_OG_M1_M8_COP_coated  (endoplasmic reticulum)

2542. PAS chr1-1 0044 OG M1 M9 ERAD misfold sec Kar2p complex (PAS_chr1-1_0044_misfold_ERAD_sec_Kar2p_complex)
   8 ATP + 8 H2O + PAS_chr1-1_0044_OG_M1_M9 => 8 ADP + 8 Phosphate + 8 H+ + PAS_chr1-1_0044_OG_M1_M9_misf  (endoplasmic reticulum)

2543. PAS chr1-1 0044 OG M1 M9 ERAD2B (PAS_chr1-1_0044_ERAD2B)
   PAS_chr1-1_0044_OG_M1_M9_misf => PAS_chr1-1_0044_OG_M1_M9_misf_G1  (endoplasmic reticulum)

2544. PAS_chr1-1_0044_OG_M1_M9_ER demanosylation_s_ERAD3A_sec_Mns1p_complex (PAS_chr1-1_0044_ERAD3A_sec_Mns1p_complex)
   H2O + PAS_chr1-1_0044_OG_M1_M9_misf_G1 => D-Mannose + PAS_chr1-1_0044_OG_M1_M9_misf_G2  (endoplasmic reticulum)

2545. PAS_chr1-1_0044_OG_M1_M9_ERNG_FL_NG_Htm1p_Pdi1P complex ER demanosylation (PAS_chr1-1_0044_ERAD4A_sec_Mnl1p_Pdi1p_complex)
   H2O + PAS_chr1-1_0044_OG_M1_M9_misf_G2 => D-Mannose + PAS_chr1-1_0044_OG_M1_M9_misf_G3  (endoplasmic reticulum)

2546. PAS chr1-1 0044 OG M1 M9 GPImisfoldII (PAS_chr1-1_0044_ERAD5B)
   PAS_chr1-1_0044_OG_M1_M9_misf_G3 => PAS_chr1-1_0044_OG_M1_M9_misf_G4  (endoplasmic reticulum)

2547. PAS chr1-1 0044 OG M1 M9 sec Ubc6p Ubc7p Hrd1p Hrd3p Der1p complex (PAS_chr1-1_0044_ERADM_sec_Ubc6p_Ubc7p_Hrd1p_Hrd3p_Der1p_complex)
   PAS_chr1-1_0044_OG_M1_M9_misf_G4 => PAS_chr1-1_0044_OG_M1_M9_misf_G5  (endoplasmic reticulum)

2548. PAS chr1-1 0044 OG M1 M9 ERADM2 sec Ubc6p Ubc7p Doa10p complex (PAS_chr1-1_0044_ERADM2_sec_Ubc6p_Ubc7p_Doa10p_complex)
   PAS_chr1-1_0044_OG_M1_M9_misf_G4 => PAS_chr1-1_0044_OG_M1_M9_misf_G5  (endoplasmic reticulum)

2549. PAS chr1-1 0044 OG M1 M9 cycle accumulation (PAS_chr1-1_0044_cycle_accumulation)
   PAS_chr1-1_0044_OG_M1_M9_misf => PAS_chr1-1_0044_OG_M1_M9_misf2  (endoplasmic reticulum)

2550. PAS chr1-1 0044 OG M1 M9 cycle accumulation sec acc kar2p complex (PAS_chr1-1_0044_cycle_accumulation_sec_acc_Kar2p_complex)
   80 ATP + 80 H2O + PAS_chr1-1_0044_OG_M1_M9_misf2 => 80 ADP + 80 Phosphate + 80 H+ + PAS_chr1-1_0044_OG_M1_M9_misfolding_acc  (endoplasmic reticulum)

2551. PAS_chr1-1_0069_OG_M1_ERNG_NG_OSTC_complex ER N-glycosylation (PAS_chr1-1_0069_ERNG_NG_sec_OSTC_complex)
   (Glc)3(GlcNAc)2(Man)9(PP-Dol)1 + PAS_chr1-1_0069_OG_M1 => Dolichyl phosphate + PAS_chr1-1_0069_OG_M1_G3M9  (endoplasmic reticulum)

2552. PAS_chr1-1_0069_OG_M1_ERNG_FLI_NG_Cwh41p_complex ER Glycan trimming I (PAS_chr1-1_0069_ERNG_FLI_NG_sec_Cwh41p_complex)
   H2O + PAS_chr1-1_0069_OG_M1_G3M9 => D-Glucose + PAS_chr1-1_0069_OG_M1_G2M9  (endoplasmic reticulum)

2553. PAS_chr1-1_0069_OG_M1_ERNG_FLII_NG_Rot2p_complex ER Glycan trimming II (PAS_chr1-1_0069_ERNG_FLII_NG_sec_Rot2p_complex)
   H2O + PAS_chr1-1_0069_OG_M1_G2M9 => D-Glucose + PAS_chr1-1_0069_OG_M1_G1M9  (endoplasmic reticulum)

2554. PAS_chr1-1_0069_OG_M1_ERNG_FLIII_NG_Rot2p_complex ER Glycan trimming III (PAS_chr1-1_0069_ERNG_FLIII_NG_sec_Rot2p_complex)
   H2O + PAS_chr1-1_0069_OG_M1_G1M9 => D-Glucose + PAS_chr1-1_0069_OG_M1_M9  (endoplasmic reticulum)

2555. PAS_chr1-1_0069_OG_M1_ERNG_FLIV_NG_Mns1p_complex ER demanosylation I (PAS_chr1-1_0069_ERNG_FLIV_NG_sec_Mns1p_complex)
   H2O + PAS_chr1-1_0069_OG_M1_M9 => D-Mannose + PAS_chr1-1_0069_OG_M1_M8  (endoplasmic reticulum)

2556. PAS_chr1-1_0069_OG_M1_M8_COPII_TransM_ERGL1B_sec_Sec12p_Sar1p_Sec23p_Sec24p_Bet1p_Bos1p_complex Pre budding complex forming for soluble proteins (PAS_chr1-1_0069_COPII_TransM_ERGL1B_sec_Sec12p_Sar1p_Sec23p_Sec24p_Bet1p_Bos1p_complex)
   H2O + GTP + PAS_chr1-1_0069_OG_M1_M8 => Phosphate + H+ + GDP + PAS_chr1-1_0069_OG_M1_M8_COP_coated  (endoplasmic reticulum)

2557. PAS_chr1-1_0069_OG_M1_M8_COPII_TransM_ERGL1B_sec_Sec12p_Sar1p_Shl23p_Lst1p_Bet1p_Bos1p_complex Pre budding complex forming for soluble proteins (PAS_chr1-1_0069_COPII_TransM_ERGL1B_sec_Sec12p_Sar1p_Shl23p_Lst1p_Bet1p_Bos1p_complex)
   H2O + GTP + PAS_chr1-1_0069_OG_M1_M8 => Phosphate + H+ + GDP + PAS_chr1-1_0069_OG_M1_M8_COP_coated  (endoplasmic reticulum)

2558. PAS chr1-1 0069 OG M1 M9 ERAD misfold sec Kar2p complex (PAS_chr1-1_0069_misfold_ERAD_sec_Kar2p_complex)
   14 ATP + 14 H2O + PAS_chr1-1_0069_OG_M1_M9 => 14 ADP + 14 Phosphate + 14 H+ + PAS_chr1-1_0069_OG_M1_M9_misf  (endoplasmic reticulum)

2559. PAS chr1-1 0069 OG M1 M9 ERAD2B (PAS_chr1-1_0069_ERAD2B)
   PAS_chr1-1_0069_OG_M1_M9_misf => PAS_chr1-1_0069_OG_M1_M9_misf_G1  (endoplasmic reticulum)

2560. PAS_chr1-1_0069_OG_M1_M9_ER demanosylation_s_ERAD3A_sec_Mns1p_complex (PAS_chr1-1_0069_ERAD3A_sec_Mns1p_complex)
   H2O + PAS_chr1-1_0069_OG_M1_M9_misf_G1 => D-Mannose + PAS_chr1-1_0069_OG_M1_M9_misf_G2  (endoplasmic reticulum)

2561. PAS_chr1-1_0069_OG_M1_M9_ERNG_FL_NG_Htm1p_Pdi1P complex ER demanosylation (PAS_chr1-1_0069_ERAD4A_sec_Mnl1p_Pdi1p_complex)
   H2O + PAS_chr1-1_0069_OG_M1_M9_misf_G2 => D-Mannose + PAS_chr1-1_0069_OG_M1_M9_misf_G3  (endoplasmic reticulum)

2562. PAS chr1-1 0069 OG M1 M9 GPImisfoldII (PAS_chr1-1_0069_ERAD5B)
   PAS_chr1-1_0069_OG_M1_M9_misf_G3 => PAS_chr1-1_0069_OG_M1_M9_misf_G4  (endoplasmic reticulum)

2563. PAS chr1-1 0069 OG M1 M9 sec Ubc6p Ubc7p Hrd1p Hrd3p Der1p complex (PAS_chr1-1_0069_ERADM_sec_Ubc6p_Ubc7p_Hrd1p_Hrd3p_Der1p_complex)
   PAS_chr1-1_0069_OG_M1_M9_misf_G4 => PAS_chr1-1_0069_OG_M1_M9_misf_G5  (endoplasmic reticulum)

2564. PAS chr1-1 0069 OG M1 M9 ERADM2 sec Ubc6p Ubc7p Doa10p complex (PAS_chr1-1_0069_ERADM2_sec_Ubc6p_Ubc7p_Doa10p_complex)
   PAS_chr1-1_0069_OG_M1_M9_misf_G4 => PAS_chr1-1_0069_OG_M1_M9_misf_G5  (endoplasmic reticulum)

2565. PAS chr1-1 0069 OG M1 M9 cycle accumulation (PAS_chr1-1_0069_cycle_accumulation)
   PAS_chr1-1_0069_OG_M1_M9_misf => PAS_chr1-1_0069_OG_M1_M9_misf2  (endoplasmic reticulum)

2566. PAS chr1-1 0069 OG M1 M9 cycle accumulation sec acc kar2p complex (PAS_chr1-1_0069_cycle_accumulation_sec_acc_Kar2p_complex)
   140 ATP + 140 H2O + PAS_chr1-1_0069_OG_M1_M9_misf2 => 140 ADP + 140 Phosphate + 140 H+ + PAS_chr1-1_0069_OG_M1_M9_misfolding_acc  (endoplasmic reticulum)

2567. PAS_chr1-1_0103_OG_M1_ERNG_NG_OSTC_complex ER N-glycosylation (PAS_chr1-1_0103_ERNG_NG_sec_OSTC_complex)
   (Glc)3(GlcNAc)2(Man)9(PP-Dol)1 + PAS_chr1-1_0103_OG_M1 => Dolichyl phosphate + PAS_chr1-1_0103_OG_M1_G3M9  (endoplasmic reticulum)

2568. PAS_chr1-1_0103_OG_M1_ERNG_FLI_NG_Cwh41p_complex ER Glycan trimming I (PAS_chr1-1_0103_ERNG_FLI_NG_sec_Cwh41p_complex)
   H2O + PAS_chr1-1_0103_OG_M1_G3M9 => D-Glucose + PAS_chr1-1_0103_OG_M1_G2M9  (endoplasmic reticulum)

2569. PAS_chr1-1_0103_OG_M1_ERNG_FLII_NG_Rot2p_complex ER Glycan trimming II (PAS_chr1-1_0103_ERNG_FLII_NG_sec_Rot2p_complex)
   H2O + PAS_chr1-1_0103_OG_M1_G2M9 => D-Glucose + PAS_chr1-1_0103_OG_M1_G1M9  (endoplasmic reticulum)

2570. PAS_chr1-1_0103_OG_M1_ERNG_FLIII_NG_Rot2p_complex ER Glycan trimming III (PAS_chr1-1_0103_ERNG_FLIII_NG_sec_Rot2p_complex)
   H2O + PAS_chr1-1_0103_OG_M1_G1M9 => D-Glucose + PAS_chr1-1_0103_OG_M1_M9  (endoplasmic reticulum)

2571. PAS_chr1-1_0103_OG_M1_ERNG_FLIV_NG_Mns1p_complex ER demanosylation I (PAS_chr1-1_0103_ERNG_FLIV_NG_sec_Mns1p_complex)
   H2O + PAS_chr1-1_0103_OG_M1_M9 => D-Mannose + PAS_chr1-1_0103_OG_M1_M8  (endoplasmic reticulum)

2572. PAS_chr1-1_0103_OG_M1_M8_s_COPII_normal_ERGL1A_sec_Sec12p_Sar1p_Sec23p_Sec24p_Erv29p_Bet1p_Bos1p_complex Pre budding complex forming for soluble proteins (PAS_chr1-1_0103_COPII_normal_ERGL1A_sec_Sec12p_Sar1p_Sec23p_Sec24p_Erv29p_Bet1p_Bos1p_complex)
   H2O + GTP + PAS_chr1-1_0103_OG_M1_M8 => Phosphate + H+ + GDP + PAS_chr1-1_0103_OG_M1_M8_COP_coated  (endoplasmic reticulum)

2573. PAS_chr1-1_0103_OG_M1_M8_s_COPII_normal_ERGL1A_sec_Sec12p_Sar1p_Shl23p_Lst1p_Erv29p_Bet1p_Bos1p_complex Pre budding complex forming for soluble proteins (PAS_chr1-1_0103_COPII_normal_ERGL1A_sec_Sec12p_Sar1p_Shl23p_Lst1p_Erv29p_Bet1p_Bos1p_complex)
   H2O + GTP + PAS_chr1-1_0103_OG_M1_M8 => Phosphate + H+ + GDP + PAS_chr1-1_0103_OG_M1_M8_COP_coated  (endoplasmic reticulum)

2574. PAS chr1-1 0103 OG M1 M9 ERAD misfold sec Kar2p complex (PAS_chr1-1_0103_misfold_ERAD_sec_Kar2p_complex)
   8 ATP + 8 H2O + PAS_chr1-1_0103_OG_M1_M9 => 8 ADP + 8 Phosphate + 8 H+ + PAS_chr1-1_0103_OG_M1_M9_misf  (endoplasmic reticulum)

2575. PAS chr1-1 0103 OG M1 M9 ERAD2B (PAS_chr1-1_0103_ERAD2B)
   PAS_chr1-1_0103_OG_M1_M9_misf => PAS_chr1-1_0103_OG_M1_M9_misf_G1  (endoplasmic reticulum)

2576. PAS_chr1-1_0103_OG_M1_M9_ER demanosylation_s_ERAD3A_sec_Mns1p_complex (PAS_chr1-1_0103_ERAD3A_sec_Mns1p_complex)
   H2O + PAS_chr1-1_0103_OG_M1_M9_misf_G1 => D-Mannose + PAS_chr1-1_0103_OG_M1_M9_misf_G2  (endoplasmic reticulum)

2577. PAS_chr1-1_0103_OG_M1_M9_ERNG_FL_NG_Htm1p_Pdi1P complex ER demanosylation (PAS_chr1-1_0103_ERAD4A_sec_Mnl1p_Pdi1p_complex)
   H2O + PAS_chr1-1_0103_OG_M1_M9_misf_G2 => D-Mannose + PAS_chr1-1_0103_OG_M1_M9_misf_G3  (endoplasmic reticulum)

2578. PAS chr1-1 0103 OG M1 M9 GPImisfoldII (PAS_chr1-1_0103_ERAD5B)
   PAS_chr1-1_0103_OG_M1_M9_misf_G3 => PAS_chr1-1_0103_OG_M1_M9_misf_G4  (endoplasmic reticulum)

2579. PAS_chr1-1_0103_OG_M1_M9_Survaliancecplx formation of misfoled protein_Yos9p_Hrd3p_Hrd1p_Usa1p_Der1p (PAS_chr1-1_0103_ERADL_sec_Ubc6p_Ubc7p_Yos9p_Hrd1p_Hrd3p_Der1p_Usa1p_complex)
   PAS_chr1-1_0103_OG_M1_M9_misf_G4 => PAS_chr1-1_0103_OG_M1_M9_misf_G5  (endoplasmic reticulum)

2580. PAS chr1-1 0103 OG M1 M9 cycle accumulation (PAS_chr1-1_0103_cycle_accumulation)
   PAS_chr1-1_0103_OG_M1_M9_misf => PAS_chr1-1_0103_OG_M1_M9_misf2  (endoplasmic reticulum)

2581. PAS chr1-1 0103 OG M1 M9 cycle accumulation sec acc kar2p complex (PAS_chr1-1_0103_cycle_accumulation_sec_acc_Kar2p_complex)
   80 ATP + 80 H2O + PAS_chr1-1_0103_OG_M1_M9_misf2 => 80 ADP + 80 Phosphate + 80 H+ + PAS_chr1-1_0103_OG_M1_M9_misfolding_acc  (endoplasmic reticulum)

2582. PAS_chr1-1_0127_ERNG_NG_OSTC_complex ER N-glycosylation (PAS_chr1-1_0127_ERNG_NG_sec_OSTC_complex)
   (Glc)3(GlcNAc)2(Man)9(PP-Dol)1 + PAS_chr1-1_0127 => Dolichyl phosphate + PAS_chr1-1_0127_G3M9  (endoplasmic reticulum)

2583. PAS_chr1-1_0127_ERNG_FLI_NG_Cwh41p_complex ER Glycan trimming I (PAS_chr1-1_0127_ERNG_FLI_NG_sec_Cwh41p_complex)
   H2O + PAS_chr1-1_0127_G3M9 => D-Glucose + PAS_chr1-1_0127_G2M9  (endoplasmic reticulum)

2584. PAS_chr1-1_0127_ERNG_FLII_NG_Rot2p_complex ER Glycan trimming II (PAS_chr1-1_0127_ERNG_FLII_NG_sec_Rot2p_complex)
   H2O + PAS_chr1-1_0127_G2M9 => D-Glucose + PAS_chr1-1_0127_G1M9  (endoplasmic reticulum)

2585. PAS_chr1-1_0127_ERNG_FLIII_NG_Rot2p_complex ER Glycan trimming III (PAS_chr1-1_0127_ERNG_FLIII_NG_sec_Rot2p_complex)
   H2O + PAS_chr1-1_0127_G1M9 => D-Glucose + PAS_chr1-1_0127_M9  (endoplasmic reticulum)

2586. PAS_chr1-1_0127_ERNG_FLIV_NG_Mns1p_complex ER demanosylation I (PAS_chr1-1_0127_ERNG_FLIV_NG_sec_Mns1p_complex)
   H2O + PAS_chr1-1_0127_M9 => D-Mannose + PAS_chr1-1_0127_M8  (endoplasmic reticulum)

2587. PAS_chr1-1_0127_M8_s_COPII_normal_ERGL1A_sec_Sec12p_Sar1p_Sec23p_Sec24p_Erv29p_Bet1p_Bos1p_complex Pre budding complex forming for soluble proteins (PAS_chr1-1_0127_COPII_normal_ERGL1A_sec_Sec12p_Sar1p_Sec23p_Sec24p_Erv29p_Bet1p_Bos1p_complex)
   H2O + GTP + PAS_chr1-1_0127_M8 => Phosphate + H+ + GDP + PAS_chr1-1_0127_M8_COP_coated  (endoplasmic reticulum)

2588. PAS_chr1-1_0127_M8_s_COPII_normal_ERGL1A_sec_Sec12p_Sar1p_Shl23p_Lst1p_Erv29p_Bet1p_Bos1p_complex Pre budding complex forming for soluble proteins (PAS_chr1-1_0127_COPII_normal_ERGL1A_sec_Sec12p_Sar1p_Shl23p_Lst1p_Erv29p_Bet1p_Bos1p_complex)
   H2O + GTP + PAS_chr1-1_0127_M8 => Phosphate + H+ + GDP + PAS_chr1-1_0127_M8_COP_coated  (endoplasmic reticulum)

2589. PAS chr1-1 0127 M9 ERAD misfold sec Kar2p complex (PAS_chr1-1_0127_misfold_ERAD_sec_Kar2p_complex)
   10 ATP + 10 H2O + PAS_chr1-1_0127_M9 => 10 ADP + 10 Phosphate + 10 H+ + PAS_chr1-1_0127_M9_misf  (endoplasmic reticulum)

2590. PAS chr1-1 0127 M9 ERAD2B (PAS_chr1-1_0127_ERAD2B)
   PAS_chr1-1_0127_M9_misf => PAS_chr1-1_0127_M9_misf_G1  (endoplasmic reticulum)

2591. PAS_chr1-1_0127_M9_ER demanosylation_s_ERAD3A_sec_Mns1p_complex (PAS_chr1-1_0127_ERAD3A_sec_Mns1p_complex)
   H2O + PAS_chr1-1_0127_M9_misf_G1 => D-Mannose + PAS_chr1-1_0127_M9_misf_G2  (endoplasmic reticulum)

2592. PAS_chr1-1_0127_M9_ERNG_FL_NG_Htm1p_Pdi1P complex ER demanosylation (PAS_chr1-1_0127_ERAD4A_sec_Mnl1p_Pdi1p_complex)
   H2O + PAS_chr1-1_0127_M9_misf_G2 => D-Mannose + PAS_chr1-1_0127_M9_misf_G3  (endoplasmic reticulum)

2593. PAS chr1-1 0127 M9 GPImisfoldII (PAS_chr1-1_0127_ERAD5B)
   PAS_chr1-1_0127_M9_misf_G3 => PAS_chr1-1_0127_M9_misf_G4  (endoplasmic reticulum)

2594. PAS_chr1-1_0127_M9_Survaliancecplx formation of misfoled protein_Yos9p_Hrd3p_Hrd1p_Usa1p_Der1p (PAS_chr1-1_0127_ERADL_sec_Ubc6p_Ubc7p_Yos9p_Hrd1p_Hrd3p_Der1p_Usa1p_complex)
   PAS_chr1-1_0127_M9_misf_G4 => PAS_chr1-1_0127_M9_misf_G5  (endoplasmic reticulum)

2595. PAS chr1-1 0127 M9 cycle accumulation (PAS_chr1-1_0127_cycle_accumulation)
   PAS_chr1-1_0127_M9_misf => PAS_chr1-1_0127_M9_misf2  (endoplasmic reticulum)

2596. PAS chr1-1 0127 M9 cycle accumulation sec acc kar2p complex (PAS_chr1-1_0127_cycle_accumulation_sec_acc_Kar2p_complex)
   100 ATP + 100 H2O + PAS_chr1-1_0127_M9_misf2 => 100 ADP + 100 Phosphate + 100 H+ + PAS_chr1-1_0127_M9_misfolding_acc  (endoplasmic reticulum)

2597. PAS_chr1-1_0203_ERNG_NG_OSTC_complex ER N-glycosylation (PAS_chr1-1_0203_ERNG_NG_sec_OSTC_complex)
   (Glc)3(GlcNAc)2(Man)9(PP-Dol)1 + PAS_chr1-1_0203 => Dolichyl phosphate + PAS_chr1-1_0203_G3M9  (endoplasmic reticulum)

2598. PAS_chr1-1_0203_ERNG_FLI_NG_Cwh41p_complex ER Glycan trimming I (PAS_chr1-1_0203_ERNG_FLI_NG_sec_Cwh41p_complex)
   H2O + PAS_chr1-1_0203_G3M9 => D-Glucose + PAS_chr1-1_0203_G2M9  (endoplasmic reticulum)

2599. PAS_chr1-1_0203_ERNG_FLII_NG_Rot2p_complex ER Glycan trimming II (PAS_chr1-1_0203_ERNG_FLII_NG_sec_Rot2p_complex)
   H2O + PAS_chr1-1_0203_G2M9 => D-Glucose + PAS_chr1-1_0203_G1M9  (endoplasmic reticulum)

2600. PAS_chr1-1_0203_ERNG_FLIII_NG_Rot2p_complex ER Glycan trimming III (PAS_chr1-1_0203_ERNG_FLIII_NG_sec_Rot2p_complex)
   H2O + PAS_chr1-1_0203_G1M9 => D-Glucose + PAS_chr1-1_0203_M9  (endoplasmic reticulum)

2601. PAS_chr1-1_0203_ERNG_FLIV_NG_Mns1p_complex ER demanosylation I (PAS_chr1-1_0203_ERNG_FLIV_NG_sec_Mns1p_complex)
   H2O + PAS_chr1-1_0203_M9 => D-Mannose + PAS_chr1-1_0203_M8  (endoplasmic reticulum)

2602. PAS_chr1-1_0203_M8_COPII_TransM_ERGL1B_sec_Sec12p_Sar1p_Sec23p_Sec24p_Bet1p_Bos1p_complex Pre budding complex forming for soluble proteins (PAS_chr1-1_0203_COPII_TransM_ERGL1B_sec_Sec12p_Sar1p_Sec23p_Sec24p_Bet1p_Bos1p_complex)
   H2O + GTP + PAS_chr1-1_0203_M8 => Phosphate + H+ + GDP + PAS_chr1-1_0203_M8_COP_coated  (endoplasmic reticulum)

2603. PAS_chr1-1_0203_M8_COPII_TransM_ERGL1B_sec_Sec12p_Sar1p_Shl23p_Lst1p_Bet1p_Bos1p_complex Pre budding complex forming for soluble proteins (PAS_chr1-1_0203_COPII_TransM_ERGL1B_sec_Sec12p_Sar1p_Shl23p_Lst1p_Bet1p_Bos1p_complex)
   H2O + GTP + PAS_chr1-1_0203_M8 => Phosphate + H+ + GDP + PAS_chr1-1_0203_M8_COP_coated  (endoplasmic reticulum)

2604. PAS chr1-1 0203 M9 ERAD misfold sec Kar2p complex (PAS_chr1-1_0203_misfold_ERAD_sec_Kar2p_complex)
   15 ATP + 15 H2O + PAS_chr1-1_0203_M9 => 15 ADP + 15 Phosphate + 15 H+ + PAS_chr1-1_0203_M9_misf  (endoplasmic reticulum)

2605. PAS chr1-1 0203 M9 ERAD2B (PAS_chr1-1_0203_ERAD2B)
   PAS_chr1-1_0203_M9_misf => PAS_chr1-1_0203_M9_misf_G1  (endoplasmic reticulum)

2606. PAS_chr1-1_0203_M9_ER demanosylation_s_ERAD3A_sec_Mns1p_complex (PAS_chr1-1_0203_ERAD3A_sec_Mns1p_complex)
   H2O + PAS_chr1-1_0203_M9_misf_G1 => D-Mannose + PAS_chr1-1_0203_M9_misf_G2  (endoplasmic reticulum)

2607. PAS_chr1-1_0203_M9_ERNG_FL_NG_Htm1p_Pdi1P complex ER demanosylation (PAS_chr1-1_0203_ERAD4A_sec_Mnl1p_Pdi1p_complex)
   H2O + PAS_chr1-1_0203_M9_misf_G2 => D-Mannose + PAS_chr1-1_0203_M9_misf_G3  (endoplasmic reticulum)

2608. PAS chr1-1 0203 M9 GPImisfoldII (PAS_chr1-1_0203_ERAD5B)
   PAS_chr1-1_0203_M9_misf_G3 => PAS_chr1-1_0203_M9_misf_G4  (endoplasmic reticulum)

2609. PAS_chr1-1_0203_M9_Survaliancecplx formation of misfoled protein_Yos9p_Hrd3p_Hrd1p_Usa1p_Der1p (PAS_chr1-1_0203_ERADL_sec_Ubc6p_Ubc7p_Yos9p_Hrd1p_Hrd3p_Der1p_Usa1p_complex)
   PAS_chr1-1_0203_M9_misf_G4 => PAS_chr1-1_0203_M9_misf_G5  (endoplasmic reticulum)

2610. PAS chr1-1 0203 M9 cycle accumulation (PAS_chr1-1_0203_cycle_accumulation)
   PAS_chr1-1_0203_M9_misf => PAS_chr1-1_0203_M9_misf2  (endoplasmic reticulum)

2611. PAS chr1-1 0203 M9 cycle accumulation sec acc kar2p complex (PAS_chr1-1_0203_cycle_accumulation_sec_acc_Kar2p_complex)
   150 ATP + 150 H2O + PAS_chr1-1_0203_M9_misf2 => 150 ADP + 150 Phosphate + 150 H+ + PAS_chr1-1_0203_M9_misfolding_acc  (endoplasmic reticulum)

2612. PAS_chr1-1_0220_OG_M1_ERNG_NG_OSTC_complex ER N-glycosylation (PAS_chr1-1_0220_ERNG_NG_sec_OSTC_complex)
   3 (Glc)3(GlcNAc)2(Man)9(PP-Dol)1 + PAS_chr1-1_0220_OG_M1 => 3 Dolichyl phosphate + PAS_chr1-1_0220_OG_M1_G3M9  (endoplasmic reticulum)

2613. PAS_chr1-1_0220_OG_M1_ERNG_FLI_NG_Cwh41p_complex ER Glycan trimming I (PAS_chr1-1_0220_ERNG_FLI_NG_sec_Cwh41p_complex)
   3 H2O + PAS_chr1-1_0220_OG_M1_G3M9 => 3 D-Glucose + PAS_chr1-1_0220_OG_M1_G2M9  (endoplasmic reticulum)

2614. PAS_chr1-1_0220_OG_M1_ERNG_FLII_NG_Rot2p_complex ER Glycan trimming II (PAS_chr1-1_0220_ERNG_FLII_NG_sec_Rot2p_complex)
   3 H2O + PAS_chr1-1_0220_OG_M1_G2M9 => 3 D-Glucose + PAS_chr1-1_0220_OG_M1_G1M9  (endoplasmic reticulum)

2615. PAS_chr1-1_0220_OG_M1_ERNG_FLIII_NG_Rot2p_complex ER Glycan trimming III (PAS_chr1-1_0220_ERNG_FLIII_NG_sec_Rot2p_complex)
   3 H2O + PAS_chr1-1_0220_OG_M1_G1M9 => 3 D-Glucose + PAS_chr1-1_0220_OG_M1_M9  (endoplasmic reticulum)

2616. PAS_chr1-1_0220_OG_M1_ERNG_FLIV_NG_Mns1p_complex ER demanosylation I (PAS_chr1-1_0220_ERNG_FLIV_NG_sec_Mns1p_complex)
   3 H2O + PAS_chr1-1_0220_OG_M1_M9 => 3 D-Mannose + PAS_chr1-1_0220_OG_M1_M8  (endoplasmic reticulum)

2617. PAS_chr1-1_0220_OG_M1_M8_COPII_TransM_ERGL1B_sec_Sec12p_Sar1p_Sec23p_Sec24p_Bet1p_Bos1p_complex Pre budding complex forming for soluble proteins (PAS_chr1-1_0220_COPII_TransM_ERGL1B_sec_Sec12p_Sar1p_Sec23p_Sec24p_Bet1p_Bos1p_complex)
   H2O + GTP + PAS_chr1-1_0220_OG_M1_M8 => Phosphate + H+ + GDP + PAS_chr1-1_0220_OG_M1_M8_COP_coated  (endoplasmic reticulum)

2618. PAS_chr1-1_0220_OG_M1_M8_COPII_TransM_ERGL1B_sec_Sec12p_Sar1p_Shl23p_Lst1p_Bet1p_Bos1p_complex Pre budding complex forming for soluble proteins (PAS_chr1-1_0220_COPII_TransM_ERGL1B_sec_Sec12p_Sar1p_Shl23p_Lst1p_Bet1p_Bos1p_complex)
   H2O + GTP + PAS_chr1-1_0220_OG_M1_M8 => Phosphate + H+ + GDP + PAS_chr1-1_0220_OG_M1_M8_COP_coated  (endoplasmic reticulum)

2619. PAS chr1-1 0220 OG M1 M9 ERAD misfold sec Kar2p complex (PAS_chr1-1_0220_misfold_ERAD_sec_Kar2p_complex)
   41 ATP + 41 H2O + PAS_chr1-1_0220_OG_M1_M9 => 41 ADP + 41 Phosphate + 41 H+ + PAS_chr1-1_0220_OG_M1_M9_misf  (endoplasmic reticulum)

2620. PAS chr1-1 0220 OG M1 M9 ERAD2B (PAS_chr1-1_0220_ERAD2B)
   PAS_chr1-1_0220_OG_M1_M9_misf => PAS_chr1-1_0220_OG_M1_M9_misf_G1  (endoplasmic reticulum)

2621. PAS_chr1-1_0220_OG_M1_M9_ER demanosylation_s_ERAD3A_sec_Mns1p_complex (PAS_chr1-1_0220_ERAD3A_sec_Mns1p_complex)
   3 H2O + PAS_chr1-1_0220_OG_M1_M9_misf_G1 => 3 D-Mannose + PAS_chr1-1_0220_OG_M1_M9_misf_G2  (endoplasmic reticulum)

2622. PAS_chr1-1_0220_OG_M1_M9_ERNG_FL_NG_Htm1p_Pdi1P complex ER demanosylation (PAS_chr1-1_0220_ERAD4A_sec_Mnl1p_Pdi1p_complex)
   3 H2O + PAS_chr1-1_0220_OG_M1_M9_misf_G2 => 3 D-Mannose + PAS_chr1-1_0220_OG_M1_M9_misf_G3  (endoplasmic reticulum)

2623. PAS chr1-1 0220 OG M1 M9 GPImisfoldII (PAS_chr1-1_0220_ERAD5B)
   PAS_chr1-1_0220_OG_M1_M9_misf_G3 => PAS_chr1-1_0220_OG_M1_M9_misf_G4  (endoplasmic reticulum)

2624. PAS_chr1-1_0220_OG_M1_M9_Survaliancecplx formation of misfoled protein_Yos9p_Hrd3p_Hrd1p_Usa1p_Der1p (PAS_chr1-1_0220_ERADL_sec_Ubc6p_Ubc7p_Yos9p_Hrd1p_Hrd3p_Der1p_Usa1p_complex)
   PAS_chr1-1_0220_OG_M1_M9_misf_G4 => PAS_chr1-1_0220_OG_M1_M9_misf_G5  (endoplasmic reticulum)

2625. PAS chr1-1 0220 OG M1 M9 cycle accumulation (PAS_chr1-1_0220_cycle_accumulation)
   PAS_chr1-1_0220_OG_M1_M9_misf => PAS_chr1-1_0220_OG_M1_M9_misf2  (endoplasmic reticulum)